Butanoate metabolism in Escherichia coli KTE67
Subsystem of AGORA2 Escherichia coli KTE67, a genome-scale metabolic model of Escherichia coli KTE67, version 2.01. It holds 11 reactions and 13 genes.

1. 2-hydroxyglutarate dehydrogenase, EC 1.1.99.2
   2-Oxoglutarate + H+ + NADH <-> 2-hydroxyglutarate + NAD+  (cytosol)
   Genes: WP_001305290.1

2. Acetyl-CoA:acetoacetyl-CoA transferase, reversible, EC 2.8.3.8
   Acetoacetyl-CoA + Acetate <-> Acetoacetate + Acetyl-CoA  (cytosol)
   Genes: (A1U7_RS20230 or A1U7_RS07615 or A1U7_RS10465) and (A1U7_RS10465 or A1U7_RS20230 or A1U7_RS07610)

3. (R)-3-Hydroxybutanoate:NAD+ oxidoreductase, EC 1.1.1.30
   (R)-3-hydroxybutyrate + NAD+ <-> Acetoacetate + H+ + NADH  (cytosol)
   Genes: A1U7_RS05235

4. Acetyl-CoA:butyrate-CoA transferase, reversible, EC 2.8.3.8
   Acetate + Butanoyl-CoA <-> Acetyl-CoA + Butyrate  (cytosol)
   Genes: (A1U7_RS20230 or A1U7_RS10465 or A1U7_RS07610) and (A1U7_RS10465 or A1U7_RS07615 or A1U7_RS20230)

5. glutaryl-CoA dehydrogenase, EC 1.3.8.6
   FAD + glutaryl-CoA(5-) + H+ -> crotonoyl-CoA(4-) + CO2 + FADH2  (cytosol)

6. acyl-CoA dehydrogenase (butanoyl-CoA), EC 1.3.8.1
   crotonoyl-CoA(4-) + H+ + NADH <-> Butanoyl-CoA + NAD+  (cytosol)
   Genes: A1U7_RS17095

7. malate decarboxylating oxidoreductase (decarboxylating), EC 1.1.1.83
   D-Malate + NAD+ -> CO2 + NADH + Pyruvate  (cytosol)
   Genes: A1U7_RS0123740 and A1U7_RS0123740

8. acetoacetyl-CoA reductase reversible
   Acetoacetyl-CoA + H+ + NADPH -> (S)-3-hydroxybutanoyl-CoA(4-) + NADP+  (cytosol)
   Genes: WP_032143293.1 or WP_032143293.1

9. (S)-3-Hydroxybutanoyl-coa[c] 3-epimerase, EC 5.1.2.3
   (S)-3-hydroxybutanoyl-CoA(4-) <-> (R)-3-hydroxybutanoyl-CoA(4-)  (cytosol)
   Genes: (A1U7_RS21305 or A1U7_RS06825) or (A1U7_RS21305 or A1U7_RS06825)

10. succinate-semialdehyde dehydrogenase (NAD), reversible, EC 1.2.1.16, 1.2.1.24
   H2O + NAD+ + Succinic semialdehyde <-> 2 H+ + NADH + Succinate  (cytosol)
   Genes: A1U7_RS11145

11. succinate-semialdehyde dehydrogenase (NADP), reversible, EC 1.2.1.16
   H2O + NADP+ + Succinic semialdehyde <-> 2 H+ + NADPH + Succinate  (cytosol)
   Genes: A1U7_RS05615